Lactobacillus delbrueckii subsp. lactis strain KCTC 3034 (Tjmoutinho/Lactobacillus): Porphyrin and chlorophyll metabolism
Organism: Lactobacillus delbrueckii subsp. lactis
16 reactions and 2 genes.
The model file names no subsystems; reactions are grouped by the subsystem or pathway that their identifiers have in BiGG, VMH, KEGG or MetaCyc, so a group may be only a fragment of its pathway.

reaction | equation | compartment | EC | gene rule | PMID
cobyrinate:L-glutamine amido-ligase (ADP-forming) | 2 H2O + 2 ATP + 2 L-Glutamine + Cobyrinate ⇌ 2 ADP + 2 Phosphate + 2 L-Glutamate + 2 H+ + Cob(II)yrinate diamide | cytosol | 6.3.5.11 | 29397_._17_._peg_._679 | -
L-Glutamate:tRNA(Glu) ligase (AMP-forming) | ATP + L-Glutamate + tRNA-Glu → PPi + AMP + H+ + L-Glutamyl-tRNA-Glu | cytosol | 6.1.1.17, 6.1.1.24 | 29397_._17_._peg_._2134 | -
Fe(II):oxygen oxidoreductase | 2 H2O + 4 fe3 → O2 + 4 H+ + 4 Fe2+ | cytosol | 1.16.3.1 | - | -
S-Adenosyl-L-methionine:uroporphyrin-III C-methyltransferase | Sirohydrochlorin + Fe2+ → 2 H+ + Siroheme | cytosol | 4.99.1.4 | - | -
protoheme ferro-lyase (protoporphyrin-forming) | Heme + 2 H+ → Protoporphyrin + Fe2+ | cytosol | 4.99.1.1 | - | -
Protoporphyrinogen-IX:oxygen oxidoreductase | 6 H2O + 2 Protoporphyrin → 3 O2 + 2 ProtoporphyrinogenIX | cytosol | 1.3.3.4 | - | -
Coproporphyrinogen:oxygen oxidoreductase(decarboxylating) | 2 H2O + 2 CO2 + ProtoporphyrinogenIX → O2 + 2 H+ + CoproporphyrinogenIII | cytosol | 1.3.3.3 | - | -
Uroporphyrinogen-III carboxy-lyase | 4 CO2 + CoproporphyrinogenIII → 4 H+ + UroporphyrinogenIII | cytosol | 4.1.1.37 | - | -
S-Adenosyl-L-methionine:uroporphyrin-III C-methyltransferase | 2 S-Adenosyl-L-methionine + UroporphyrinogenIII → 2 S-Adenosyl-homocysteine + H+ + Precorrin 2 | cytosol | 2.1.1.107 | - | -
S-Adenosyl-L-methionine:uroporphyrin-III C-methyltransferase | NAD + Precorrin 2 → NADH + 2 H+ + Sirohydrochlorin | cytosol | 1.3.1.76 | - | -
ATP:cobinamide Cobeta-adenosyltransferase | ATP + H+ + Cobinamide → Triphosphate + Adenosyl cobinamide | cytosol | 2.5.1.17 | - | -
Adenosyl cobinamide kinase | ATP + Adenosyl cobinamide → ADP + H+ + Adenosyl cobinamide phosphate | cytosol | 2.7.1.156 | - | -
Adenosyl cobinamide phosphate guanyltransferase | GTP + Adenosyl cobinamide phosphate → PPi + H+ + Adenosylcobinamide-GDP | cytosol | 2.7.7.62 | - | -
Adenosylcobalamin 5'-phosphate synthase | alpha-Ribazole + Adenosylcobinamide-GDP → H+ + GMP + Calomide | cytosol | 2.7.8.26 | - | -
Nicotinate-nucleotide:dimethylbenzimidazole phospho-D-ribosyltransferase | Nicotinate ribonucleotide + Dimethylbenzimidazole → H+ + Niacin + alpha-Ribazole 5'-phosphate | cytosol | 2.4.2.21 | - | -
alpha-ribazole 5-phosphate phosphatase | H2O + alpha-Ribazole 5'-phosphate → Phosphate + alpha-Ribazole | cytosol | 3.1.3.73 | - | -